Lactobacillus brevis strain 3M004 (Tjmoutinho/Lactobacillus): Glutathione metabolism
Organism: Levilactobacillus brevis
5 reactions and 6 genes.
The model file names no subsystems; reactions are grouped by the subsystem or pathway that their identifiers have in BiGG, VMH, KEGG or MetaCyc, so a group may be only a fragment of its pathway.

reaction | equation | compartment | EC | gene rule | PMID
rxn00650_c: L-cysteinylglycine dipeptidase | H2O + Cys-Gly <=> Glycine + L-Cysteine | cytosol | 3.4.11.1, 3.4.11.2, 3.4.11.23 | (1580_._128_._peg_._1043 or 1580_._128_._peg_._960) or 1580_._128_._peg_._389 | -
rxn00646_c: L-Glutamate:L-cysteine gamma-ligase (ADP-forming) | ATP + L-Glutamate + L-Cysteine => ADP + Phosphate + H+ + gamma-Glutamylcysteine | cytosol | 6.3.2.2 | 1580_._128_._peg_._1435 | -
rxn00350_c: glutathione gamma-glutamylaminopeptidase | L-Glutamate + Cys-Gly => H2O + GSH | cytosol | 2.3.2.2, 3.4.19.13 | - | -
rxn00205_c: Glutathione:hydrogen-peroxide oxidoreductase | H2O2 + 2 GSH => 2 H2O + Oxidized glutathione | cytosol | 1.11.1.9 | 1580_._128_._peg_._964 or 1580_._128_._peg_._964 | -
rxn06060_c: Thiosulfate:thiol sulfurtransferase | 2 GSH + H2S2O3 <=> H+ + Sulfite + Oxidized glutathione + H2S | cytosol | 2.8.1.3 | 1580_._128_._peg_._2272 | -